Transport, mitochondrion to mitochondrial membrane in Yarrowia lipolytica CLIB122
Subsystem of Model Exported from COBRA Toolbox (Ampholyt/ppa-yli-comparison), a genome-scale metabolic model of Yarrowia lipolytica CLIB122. It holds 6 reactions.

reaction | equation | compartment | EC | gene rule | PMID
3957: H+ transport, mitochondrion-mitochondrial membrane | H+_p+1 (m28) ⇌ H+_p+1 (m382) | cytoplasm | - | - | -
3958: glycerol 3-phosphate transport, mitochondrion-mitochondrial membrane | glycerol 3-phosphate (m564) ⇌ glycerol 3-phosphate (m1628) | cytoplasm | - | - | -
3959: CMP transport, mitochondrion-mitochondrial membrane | CMP (m1038) ⇌ CMP (m1629) | cytoplasm | - | - | -
3960: CTP transport, mitochondrion-mitochondrial membrane | CTP (m1039) ⇌ CTP (m381) | cytoplasm | - | - | -
3961: phosphate transport, mitochondrion-mitochondrial membrane | phosphate (m58) ⇌ phosphate (m1630) | cytoplasm | - | - | -
3962: diphosphate transport, mitochondrion-mitochondrial membrane | diphosphate (m204) ⇌ diphosphate (m385) | cytoplasm | - | - | -